One subsystem of NT5024 (franciscozorrilla/melanie_screen_GEMs), a genome-scale metabolic model of an organism or community that the file does not name: 4 reactions.
The model file names no subsystems; reactions are grouped by the subsystem or pathway that their identifiers have in BiGG, VMH, KEGG or MetaCyc, so a group may be only a fragment of its pathway.

- H2O + Phosphatidylethanolamine (dihexadecanoyl, n-C16:0) => 2-Acyl-sn-glycero-3-phosphoethanolamine (n-C16:0) + H+ + Hexadecanoate (n-C16:0) in the cytosol. PLIPA1E160 (EC 3.1.1.32), no gene assigned.
- ATP + 8 CoA + 7 FAD + 7 H2O + Hexadecanoate (n-C16:0) + 7 NAD+ => 8 Acetyl-CoA + AMP + 7 FADH2 + 7 H+ + 7 NADH + Diphosphate in the cytosol. Fatty acid oxidation (n-C16:0), no gene assigned.
- H2O + Phosphatidylethanolamine (dioctadecanoyl, n-C18:0) => 2-Acyl-sn-glycero-3-phosphoethanolamine (n-C18:0) + H+ + Octadecanoate (n-C18:0) in the cytosol. PLIPA1E180 (EC 3.1.1.32), no gene assigned.
- ATP + 9 CoA + 8 FAD + 8 H2O + 8 NAD+ + Octadecanoate (n-C18:0) => 9 Acetyl-CoA + AMP + 8 FADH2 + 8 H+ + 8 NADH + Diphosphate in the cytosol. Fatty acid oxidation (octadecanoate), no gene assigned.

Subsystem: Fatty Acid Metabolism